One subsystem of Citrobacter_portucalensis_Metacyc (JunGeng/Microbiota-D3), a genome-scale metabolic model of Citrobacter portucalensis: 4 reactions and 5 genes.

- D-galactarate -> 5-dehydro-4-deoxy-D-glucarate + H2O in the system. galactarate dehydratase;D-galactarate dehydratase (EC 4.2.1.42), encoded by WP_079934943.1.
- 5-dehydro-4-deoxy-D-glucarate <-> pyruvate + tartronate semialdehyde in the system. alpha-dehydro-beta-deoxy-D-glucarate aldolase (EC 4.1.2.20), encoded by garL [WP_008785889.1].
- NADH-P-OR-NOP + H+ + tartronate semialdehyde -> (R)-glycerate + NAD(P)+ in the system. tartronate semialdehyde reductase (EC 1.1.1.60), encoded by garR [WP_003828600.1].
- ATP + (R)-glycerate -> 2-phospho-D-glycerate + ADP + H+ in the system. glycerate 2-kinase (EC 2.7.1.165), encoded by garK [WP_032934186.1] or WP_079934188.1.

Subsystem: D-galactarate degradation I